Path2Models BMID000000140953: Lysine biosynthesis
Organism: Ralstonia solanacearum CFBP2957
16 reactions and 19 genes.
The model assigns no subsystems; reactions are grouped by the KEGG pathway of their KEGG reaction, so a group may be only a fragment of its pathway. Arrows are two-way because the pipeline did not curate directions.

1. ATP:L-aspartate 4-phosphotransferase, EC 2.7.2.4
   ATP + L-aspartate(1-) ⇌ 4-phosphonato-L-aspartic acid(2-) + ADP  (intracellular)
   Genes: RCFBP_20262

2. L-Aspartate-4-semialdehyde:NADP+ oxidoreductase (phosphorylating), EC 1.2.1.11
   H(+) + 4-phosphonato-L-aspartic acid(2-) + NADPH ⇌ L-aspartate 4-semialdehyde + NADP(+) + phosphate  (intracellular)
   Genes: RCFBP_11399

3. L-Homoserine:NAD+ oxidoreductase, EC 1.1.1.3
   H(+) + NADH(2-) + L-aspartate 4-semialdehyde ⇌ L-homoserine zwitterion + NAD(+)  (intracellular)
   Genes: RCFBP_20099

4. L-homoserine:NADP+ oxidoreductase, EC 1.1.1.3
   H(+) + L-aspartate 4-semialdehyde + NADPH ⇌ L-homoserine zwitterion + NADP(+)  (intracellular)
   Genes: RCFBP_20099

5. 2,3,4,5-Tetrahydrodipicolinate:NADP+ oxidoreductase, EC 1.3.1.26
   H(+) + NADPH + (S)-2,3-dihydrodipicolinate ⇌ (S)-2,3,4,5-tetrahydrodipicolinate(2-) + NADP(+)  (intracellular)
   Genes: RCFBP_10705

6. 2,3,4,5-Tetrahydrodipicolinate:NAD+ oxidoreductase, EC 1.3.1.26
   H(+) + NADH(2-) + (S)-2,3-dihydrodipicolinate ⇌ (S)-2,3,4,5-tetrahydrodipicolinate(2-) + NAD(+)  (intracellular)
   Genes: RCFBP_10705

7. Succinyl-CoA:2,3,4,5-tetrahydropyridine-2,6-dicarboxylate N-succinyltransferase, EC 2.3.1.117
   H2O + (S)-2,3,4,5-tetrahydrodipicolinate(2-) + succinyl-CoA(5-) ⇌ CoA + L-2-succinylamino-6-oxoheptanedioate(3-)  (intracellular)
   Genes: RCFBP_20041

8. N-Succinyl-L-2,6-diaminoheptanedioate:2-oxoglutarate amino-transferase, EC 2.6.1.17
   L-2-succinylamino-6-oxoheptanedioate(3-) + L-glutamate ⇌ N-(3-carboxylatopropionyl)-LL-2,6-diaminopimelate(2-) + 2-oxoglutarate  (intracellular)
   Genes: RCFBP_10991 or RCFBP_20040

9. L-2-aminoadipate:2-oxoglutarate aminotransferase, EC 2.6.1.39
   2-oxoglutarate + L-2-aminoadipate ⇌ 2-oxoadipate(2-) + L-glutamate  (intracellular)
   Genes: RCFBP_20493

10. N-Succinyl-LL-2,6-diaminoheptanedioate amidohydrolase, EC 3.5.1.18
   succinate(2-) + (2S,6S)-2,6-diaminopimelic acid dizwitterion ⇌ N-(3-carboxylatopropionyl)-LL-2,6-diaminopimelate(2-) + H2O  (intracellular)
   Genes: RCFBP_20044

11. L-aspartate-4-semialdehyde hydro-lyase [adding pyruvate and cyclizing; (2S,4S)-4-hydroxy-2,3,4,5-tetrahydrodipicolinate-forming], EC 4.3.3.-, 4.3.3.7
   pyruvate + L-aspartate 4-semialdehyde ⇌ H(+) + H2O + (4S)-4-hydroxy-2,3,4,5-tetrahydro-(2S)-dipicolinate  (intracellular)
   Genes: RCFBP_10753 or RCFBP_10897 or RCFBP_20289 or RCFBP_20751

12. UDP-N-acetylmuramoyl-L-alanyl-D-glutamyl-meso-2,6-diaminoheptanedioate:D-alanyl-D-alanine ligase(ADP-forming), EC 6.3.2.10, 6.3.2.15
   H(+) + UDP-N-acetylmuramoyl-L-alanyl-D-glutamyl-6-carboxy-L-lysyl-D-alanyl-D-alanine + ADP + phosphate ⇌ UDP-N-acetylmuramoyl-L-alanyl-D-gamma-glutamyl-meso-2,6-diaminoheptanedioate(4-) + ATP + D-alanyl-D-alanine  (intracellular)
   Genes: RCFBP_10612

13. UDP-N-acetylmuramoyl-L-alanyl-D-glutamate:(L)-meso-2,6-diaminoheptanedioate gamma-ligase (ADP-forming), EC 6.3.2.13
   H(+) + UDP-N-acetylmuramoyl-L-alanyl-D-gamma-glutamyl-meso-2,6-diaminoheptanedioate(4-) + ADP + phosphate ⇌ ATP + meso-2,6-diaminopimelic acid dizwitterion + UDP-N-acetylmuramoyl-L-alanyl-D-glutamate(4-)  (intracellular)
   Genes: RCFBP_10611

14. LL-2,6-Diaminoheptanedioate 2-epimerase, EC 5.1.1.7
   (2S,6S)-2,6-diaminopimelic acid dizwitterion ⇌ meso-2,6-diaminopimelic acid dizwitterion  (intracellular)
   Genes: RCFBP_21316

15. meso-2,6-diaminoheptanedioate carboxy-lyase (L-lysine-forming), EC 4.1.1.20
   H(+) + meso-2,6-diaminopimelic acid dizwitterion ⇌ CO(2) + L-lysinium(1+)  (intracellular)
   Genes: RCFBP_10471

16. 2-Hydroxybutane-1,2,4-tricarboxylate hydro-lyase, EC 4.2.1.114, 4.2.1.36, 4.2.1.79
   H2O + but-1-ene-1,2,4-tricarboxylate ⇌ (2R)-homocitrate  (intracellular)
   Genes: RCFBP_11381 or RCFBP_20809

Genes: RCFBP_20262, RCFBP_11399, RCFBP_20099, RCFBP_10612, RCFBP_10753, RCFBP_10897, RCFBP_20289, RCFBP_20751, RCFBP_10705, RCFBP_20041, RCFBP_10991, RCFBP_20040, RCFBP_20044, RCFBP_21316, RCFBP_10471, RCFBP_20493, RCFBP_10611, RCFBP_11381, RCFBP_20809